One subsystem of LPL_RA10 (Devlin-Moyer/macaw), a genome-scale metabolic model of Lactiplantibacillus plantarum WCFS1: 4 reactions and 5 genes.

- D-erythrose 4-phosphate + D-xylulose 5-phosphate <=> beta-D-fructofuranose 6-phosphate + D-glyceraldehyde 3-phosphate in the system. transketolase;D-fructose 6-phosphate:D-glyceraldehyde-3-phosphate glycolaldehydetransferase (EC 2.2.1.1), encoded by lp_1083 or lp_3135 or lp_3538.
- Sedoheptulose7-phosphate + D-glyceraldehyde 3-phosphate <=> ribose-5-phosphate + D-xylulose 5-phosphate in the system. sedoheptulose-7-phosphate:D-glyceraldehyde-3-phosphate glycoaldehyde transferase;transketolase (EC 2.2.1.1), encoded by lp_1083 or lp_3135 or lp_3538.
- ribose-5-phosphate <=> D-ribulose 5-phosphate in the system. ribose-5-phosphate isomerase A;ribose 5-phosphate isomerase (EC 5.3.1.6), encoded by lp_0602.
- D-ribulose 5-phosphate <=> D-xylulose 5-phosphate in the system. ribulose phosphate 3-epimerase;ribulose-phosphate 3-epimerase;pentose-5-phosphate 3-epimerase (EC 5.1.3.1), encoded by lp_1621.

Genes: lp_1083, lp_3135, lp_3538, lp_1621, lp_0602

Subsystem: pentose phosphate pathway (non-oxidative branch)